Metabolic pathways - Halorussus limi (part 5 of 6)
KEGG pathway halx01100
Organism: Halorussus limi (Prokaryotes > Archaea > Methanobacteriota > Halorussus)
Projected from a reference pathway through KEGG orthologs, so not all of it need apply to this organism.

[Further reactions]
GMP <=> Guanosine. GMP + H2O <=> Guanosine + Orthophosphate (R01227, EC 3.1.3.5). Catalysed by 5'/3'-nucleotidase: surE.
1,6-Anhydro-N-acetyl-beta-muramate <=> N-Acetylmuramic acid 6-phosphate. ATP + 1,6-Anhydro-N-acetyl-beta-muramate + H2O <=> ADP + N-Acetylmuramic acid 6-phosphate (R12755, EC 2.7.1.170). Catalysed by anhydro-N-acetylmuramic acid kinase: M0R89_20305.
alpha-D-Glucose 6-phosphate <=> D-Glucose 1-phosphate. D-Glucose 1-phosphate <=> alpha-D-Glucose 6-phosphate (R00959, EC 5.4.2.2). Catalysed by phosphomannomutase / phosphoglucomutase: glmM.
Phosphatidylserine <=> Phosphatidylethanolamine. Phosphatidylserine <=> Phosphatidylethanolamine + CO2 (R02055, EC 4.1.1.65). Catalysed by phosphatidylserine decarboxylase: M0R89_16875.
Fe-coproporphyrin III <=> Heme. Fe-coproporphyrin III + 2 S-Adenosyl-L-methionine <=> Heme + 2 CO2 + 2 5'-Deoxyadenosine + 2 L-Methionine (R12002, EC 1.3.98.6). Catalysed by AdoMet-dependent heme synthase: M0R89_04650.
Dihydrolipoylprotein <=> Enzyme N6-(dihydrolipoyl)lysine. Dihydrolipoylprotein + Lipoyl-carrier protein E2 <=> Glycine cleavage system H + Enzyme N6-(dihydrolipoyl)lysine (R12432, EC 2.3.1.204). Catalysed by lipoyl-[GcvH]:protein N-lipoyltransferase: M0R89_08390.
L-Arogenate <=> L-Phenylalanine. L-Arogenate <=> L-Phenylalanine + H2O + CO2 (R00691, EC 4.2.1.51). Catalysed by prephenate dehydratase: pheA.
O-Acetyl-L-serine + Hydrogen sulfide <=> L-Cysteine. O-Acetyl-L-serine + Hydrogen sulfide <=> L-Cysteine + Acetate (R00897, EC 2.5.1.47). Catalysed by cysteine synthase: cysK (M0R89_16005), M0R89_17420.
Nitrate <=> Nitrite. Nitrate + Hydroquinone <=> Nitrite + Quinone + H2O (R09497, EC 1.7.5.1). Catalysed by nitrate reductase / nitrite oxidoreductase, alpha subunit: M0R89_04600; nitrate reductase / nitrite oxidoreductase, beta subunit: M0R89_04605.
D-Glucose 1-phosphate <=> D-Glucose 6-phosphate (R08639, EC 5.4.2.2). Catalysed by phosphomannomutase / phosphoglucomutase: glmM.
Hexadecanoic acid <=> Palmitoyl-CoA. ATP + Hexadecanoic acid + CoA <=> AMP + Palmitoyl-CoA + Diphosphate (R01280, EC 6.2.1.3). Catalysed by long-chain-fatty-acid---CoA ligase: M0R89_04945, M0R89_09990, M0R89_10065.
Ubiquinone + NADH + H+ => Ubiquinol + NAD+. Ubiquinone + NADH + H+ + 4 H+ <=> Ubiquinol + NAD+ + 4 H+ (R11945, EC 7.1.1.2). Catalysed by NADH-quinone oxidoreductase subunit A: M0R89_13465; NADH-quinone oxidoreductase subunit B: M0R89_13470; NADH-quinone oxidoreductase subunit F: M0R89_21565; NADH-quinone oxidoreductase subunit H: M0R89_13480; NADH-quinone oxidoreductase subunit I: M0R89_13485; NADH-quinone oxidoreductase subunit J: M0R89_13490, M0R89_13495; NADH-quinone oxidoreductase subunit K: nuoK (M0R89_13500); NADH-quinone oxidoreductase subunit L: nuoL (M0R89_13505); NADH-quinone oxidoreductase subunit M: M0R89_13510; NADH-quinone oxidoreductase subunit N: M0R89_13515; NADH-quinone oxidoreductase subunit C/D: M0R89_13475, M0R89_15935.
D-Ribose 5-phosphate <=> 5-Phospho-alpha-D-ribose 1-diphosphate. ATP + D-Ribose 5-phosphate <=> AMP + 5-Phospho-alpha-D-ribose 1-diphosphate (R01049, EC 2.7.6.1). Catalysed by ribose-phosphate pyrophosphokinase: M0R89_07615.
(Glc)3 (GlcNAc)2 (Man)9 (PP-Dol)1 + Protein asparagine <=> Dolichyl diphosphate + (Glc)3 (GlcNAc)2 (Man)9 (Asn)1. Protein asparagine + G00008 <=> Dolichyl diphosphate + G00009 (R05976, EC 2.4.99.18). Catalysed by dolichyl-diphosphooligosaccharide---protein glycosyltransferase: M0R89_04020.
D-Ribose 5-phosphate + D-Glyceraldehyde 3-phosphate + L-Glutamine <=> Pyridoxal phosphate. D-Ribose 5-phosphate + D-Glyceraldehyde 3-phosphate + L-Glutamine <=> Pyridoxal phosphate + L-Glutamate + 3 H2O + Orthophosphate (R10089, EC 4.3.3.6). Catalysed by pyridoxal 5'-phosphate synthase pdxS subunit: pdxS (M0R89_02610); pyridoxal 5'-phosphate synthase pdxT subunit: pdxT (M0R89_09570).
2-Oxoadipate <=> Glutaryl-CoA. 2-Oxoadipate + CoA + NAD+ <=> Glutaryl-CoA + CO2 + NADH + H+ (R01933, EC 1.2.1.-). Catalysed by dihydrolipoyl dehydrogenase: lpdA.
3-Oxostearoyl-[acp] <=> (3R)-3-Hydroxyoctadecanoyl-[acyl-carrier protein]. 3-Oxostearoyl-[acp] + NADPH + H+ <=> (3R)-3-Hydroxyoctadecanoyl-[acyl-carrier protein] + NADP+ (R07763, EC 1.1.1.100). Catalysed by 3-oxoacyl-[acyl-carrier protein] reductase: M0R89_07245, M0R89_17190.
Octanoic acid <=> [Lipoyl-carrier protein E2]-N6-octanoyl-L-lysine. ATP + Octanoic acid + Lipoyl-carrier protein E2 <=> [Lipoyl-carrier protein E2]-N6-octanoyl-L-lysine + AMP + Diphosphate (R12429, EC 6.3.1.20). Catalysed by lipoate---protein ligase: M0R89_09725.
Retinol <=> Retinal. Retinol + NAD+ <=> Retinal + NADH + H+ (R02124, EC 1.1.1.1). Catalysed by alcohol dehydrogenase, propanol-preferring: M0R89_10045, M0R89_19795.
Acetoacetyl-CoA <=> (S)-3-Hydroxybutanoyl-CoA. (S)-3-Hydroxybutanoyl-CoA + NADP+ <=> Acetoacetyl-CoA + NADPH + H+ (R01976, EC 1.1.1.157). Catalysed by 3-hydroxybutyryl-CoA dehydrogenase: M0R89_16715, M0R89_17170.
3-Oxopropanoate <=> beta-Alanine. beta-Alanine + 2-Oxoglutarate <=> 3-Oxopropanoate + L-Glutamate (R00908, EC 2.6.1.19). Catalysed by 4-aminobutyrate aminotransferase: M0R89_01130; 4-aminobutyrate aminotransferase / (S)-3-amino-2-methylpropionate transaminase / 5-aminovalerate transaminase: M0R89_04925.
Propanoyl-CoA <=> 2-Methylacetoacetyl-CoA. Propanoyl-CoA + Acetyl-CoA <=> CoA + 2-Methylacetoacetyl-CoA (R00927, EC 2.3.1.16). Catalysed by acetyl-CoA acyltransferase: M0R89_04850.
L-Glutamate <=> L-Glutamine. L-Glutamine + H2O <=> L-Glutamate + Ammonia (R00256, EC 3.5.1.2, 6.3.5.5). Catalysed by carbamoyl-phosphate synthase large subunit: carB; carbamoyl-phosphate synthase small subunit: carA; phosphoribosylformylglycinamidine synthase subunit PurQ / glutaminase: purQ.
L-Glutamate <=> (S)-1-Pyrroline-5-carboxylate. (S)-1-Pyrroline-5-carboxylate + NAD+ + 2 H2O <=> L-Glutamate + NADH + H+ (R00707, EC 1.2.1.88). Catalysed by 1-pyrroline-5-carboxylate dehydrogenase: M0R89_21220.
2-Oxoglutarate <=> L-Glutamate. L-Glutamate + NAD+ + H2O <=> 2-Oxoglutarate + Ammonia + NADH + H+ (R00243, EC 1.4.1.3). Catalysed by glutamate dehydrogenase (NAD(P)+): M0R89_00925, M0R89_16635, M0R89_16640.
2-Hydroxy-3-oxopropanoate <=> 2-Dehydro-3-deoxy-D-glucarate. 2-Hydroxy-3-oxopropanoate + Pyruvate <=> 2-Dehydro-3-deoxy-D-glucarate (R03277, EC 4.1.2.20). Catalysed by 2-dehydro-3-deoxyglucarate aldolase: M0R89_18345.
(4R)-4-Hydroxy-2-oxoglutarate <=> L-erythro-4-Hydroxyglutamate. L-erythro-4-Hydroxyglutamate + 2-Oxoglutarate <=> (4R)-4-Hydroxy-2-oxoglutarate + L-Glutamate (R05052, EC 2.6.1.1). Catalysed by aspartate aminotransferase: M0R89_13440, M0R89_14915, M0R89_16440.
L-erythro-4-Hydroxyglutamate <=> L-1-Pyrroline-3-hydroxy-5-carboxylate. L-1-Pyrroline-3-hydroxy-5-carboxylate + NAD+ + 2 H2O <=> L-erythro-4-Hydroxyglutamate + NADH + H+ (R04444, EC 1.2.1.88). Catalysed by 1-pyrroline-5-carboxylate dehydrogenase: M0R89_21220.
L-erythro-4-Hydroxyglutamate <=> L-1-Pyrroline-3-hydroxy-5-carboxylate. L-1-Pyrroline-3-hydroxy-5-carboxylate + NADP+ + 2 H2O <=> L-erythro-4-Hydroxyglutamate + NADPH + H+ (R04445, EC 1.2.1.88). Catalysed by 1-pyrroline-5-carboxylate dehydrogenase: M0R89_21220.
L-erythro-4-Hydroxyglutamate <=> L-4-Hydroxyglutamate semialdehyde. L-erythro-4-Hydroxyglutamate + NADH + H+ <=> L-4-Hydroxyglutamate semialdehyde + NAD+ + H2O (R05051, EC 1.2.1.88). Catalysed by 1-pyrroline-5-carboxylate dehydrogenase: M0R89_21220.
L-Serine + Glyoxylate <=> Glycine + Hydroxypyruvate. L-Serine + Pyruvate <=> Hydroxypyruvate + L-Alanine (R00585, EC 2.6.1.51). Catalysed by alanine-glyoxylate transaminase / serine-glyoxylate transaminase / serine-pyruvate transaminase: M0R89_17545.
Glycine <=> L-Threonine. L-Threonine <=> Glycine + Acetaldehyde (R00751, EC 4.1.2.48). Catalysed by threonine aldolase: M0R89_05870.
(S)-Lactate <=> Acetate. (S)-Lactate + Oxygen <=> Acetate + CO2 + H2O (R00319, EC 1.13.12.4). Catalysed by lactate 2-monooxygenase: M0R89_15725.
Acetate <=> Acetyl-CoA. ATP + Acetate + CoA <=> ADP + Acetyl-CoA + Orthophosphate (R00229, EC 6.2.1.13). Catalysed by acetate---CoA ligase (ADP-forming): M0R89_14290, M0R89_21410.
Acetate <=> Acetyl adenylate. ATP + Acetate <=> Diphosphate + Acetyl adenylate (R00316, EC 6.2.1.1). Catalysed by acetyl-CoA synthetase: acs, M0R89_11345, M0R89_14520, M0R89_17380.
Acetyl adenylate <=> Acetyl-CoA. Acetyl adenylate + CoA <=> AMP + Acetyl-CoA (R00236, EC 6.2.1.1). Catalysed by acetyl-CoA synthetase: acs, M0R89_11345, M0R89_14520, M0R89_17380.
Acetaldehyde <=> Acetate. Acetaldehyde + NAD+ + H2O <=> Acetate + NADH + H+ (R00710, EC 1.2.1.3). Catalysed by aldehyde dehydrogenase (NAD+): M0R89_04880, M0R89_07970, M0R89_16600, M0R89_19670.
Phosphonoacetate <=> Acetate. Phosphonoacetate + H2O <=> Acetate + Orthophosphate (R00318, EC 3.11.1.2). Catalysed by phosphonoacetate hydrolase: M0R89_21275.
alpha-D-Ribose 1,2-cyclic phosphate 5-phosphate <=> D-Ribose 1,5-bisphosphate. alpha-D-Ribose 1,2-cyclic phosphate 5-phosphate + H2O <=> D-Ribose 1,5-bisphosphate (R10205, EC 3.1.4.55). Catalysed by phosphoribosyl 1,2-cyclic phosphate phosphodiesterase: M0R89_00855, M0R89_04830.
Pyruvate <=> (R)-Lactate. (R)-Lactate + 2 Ferricytochrome c <=> Pyruvate + 2 Ferrocytochrome c + 2 H+ (R00197, EC 1.1.2.4). Catalysed by D-lactate dehydrogenase (cytochrome): M0R89_14050.
Acetyl phosphate <=> Acetate. Acetyl phosphate + H2O <=> Acetate + Orthophosphate (R00317, EC 3.6.1.7). Catalysed by acylphosphatase: M0R89_00170.
Pyruvate <=> L-Cysteine. L-Cysteine + H2O <=> Hydrogen sulfide + Pyruvate + Ammonia (R00782, EC 4.4.1.1). Catalysed by cystathionine gamma-lyase: M0R89_03500, M0R89_15460.
L-Cystine <=> Thiocysteine. L-Cystine + H2O <=> Pyruvate + Ammonia + Thiocysteine (R02408, EC 4.4.1.1). Catalysed by cystathionine gamma-lyase: M0R89_03500, M0R89_15460.
L-Cysteate <=> 3-Sulfopyruvate. L-Cysteate + 2-Oxoglutarate <=> 3-Sulfopyruvate + L-Glutamate (R02433, EC 2.6.1.1). Catalysed by aspartate aminotransferase: M0R89_13440, M0R89_14915, M0R89_16440.
Pyruvate <=> Mercaptopyruvate. Mercaptopyruvate + Thioredoxin <=> Hydrogen sulfide + Pyruvate + Thioredoxin disulfide (R03105, EC 2.8.1.2). Catalysed by thiosulfate/3-mercaptopyruvate sulfurtransferase: M0R89_07855, M0R89_07860.
3-Sulfinylpyruvate <=> 3-Sulfino-L-alanine. 3-Sulfino-L-alanine + 2-Oxoglutarate <=> 3-Sulfinylpyruvate + L-Glutamate (R02619, EC 2.6.1.1). Catalysed by aspartate aminotransferase: M0R89_13440, M0R89_14915, M0R89_16440.
Mercaptopyruvate <=> L-Cysteine. L-Cysteine + 2-Oxoglutarate <=> Mercaptopyruvate + Glutamate (R00896, EC 2.6.1.1). Catalysed by aspartate aminotransferase: M0R89_13440, M0R89_14915, M0R89_16440.
Phosphoenolpyruvate <=> Pyruvate. Nucleoside triphosphate + Pyruvate <=> NDP + Phosphoenolpyruvate (R02320, EC 2.7.1.40). Catalysed by pyruvate kinase: pyk.
Phosphoenolpyruvate <=> Enolpyruvoyl-2-diphospho-5'-guanosine. Phosphoenolpyruvate + GTP <=> Enolpyruvoyl-2-diphospho-5'-guanosine + Diphosphate (R12646, EC 2.7.7.105). Catalysed by 2-phospho-L-lactate/phosphoenolpyruvate guanylyltransferase: cofC.
Enolpyruvoyl-2-diphospho-5'-guanosine <=> Dehydro coenzyme F420-0. Enolpyruvoyl-2-diphospho-5'-guanosine + 7,8-Didemethyl-8-hydroxy-5-deazariboflavin <=> GMP + Dehydro coenzyme F420-0 (R12648, EC 2.7.8.28). Catalysed by LPPG:FO 2-phospho-L-lactate transferase: cofD.
Oxaloacetate <=> L-Aspartate. L-Aspartate + H2O + Oxygen <=> Oxaloacetate + Ammonia + Hydrogen peroxide (R00357, EC 1.4.3.16). Catalysed by L-aspartate oxidase: M0R89_02490.
L-Threonine O-3-phosphate <=> D-1-Aminopropan-2-ol O-phosphate. L-Threonine O-3-phosphate <=> D-1-Aminopropan-2-ol O-phosphate + CO2 (R06530, EC 4.1.1.81). Catalysed by threonine-phosphate decarboxylase: M0R89_09960.
2-Oxoglutarate <=> Succinyl-CoA. 2-Oxoglutarate + CoA + NAD+ <=> Succinyl-CoA + CO2 + NADH + H+ (R08549, EC 1.2.1.105). Catalysed by dihydrolipoyl dehydrogenase: lpdA.
D-Glutamate <=> D-Glutamine. D-Glutamine + H2O <=> D-Glutamate + Ammonia (R01579, EC 3.5.1.2). Catalysed by phosphoribosylformylglycinamidine synthase subunit PurQ / glutaminase: purQ.
(3S)-Citramalyl-CoA <=> Itaconyl-CoA. (3S)-Citramalyl-CoA <=> Itaconyl-CoA + H2O (R02491, EC 4.2.1.56). Catalysed by itaconyl-CoA hydratase: M0R89_21420.
trans,trans-Farnesyl diphosphate <=> Squalene. 2 trans,trans-Farnesyl diphosphate + NADPH + H+ <=> Squalene + 2 Diphosphate + NADP+ (R06223, EC 2.5.1.21). Catalysed by farnesyl-diphosphate farnesyltransferase: M0R89_16730.
5'-Methylthioadenosine <=> 5'-S-Methyl-5'-thioinosine. 5'-Methylthioadenosine + H2O <=> 5'-S-Methyl-5'-thioinosine + Ammonia (R09660, EC 3.5.4.31). Catalysed by 5-methylthioadenosine/S-adenosylhomocysteine deaminase: M0R89_05030, M0R89_08030.
2-Hydroxy-6-oxoocta-2,4,7-trienoate <=> 3-Vinylcatechol. 3-Vinylcatechol + Oxygen <=> 2-Hydroxy-6-oxoocta-2,4,7-trienoate (R05404, EC 1.13.11.2). Catalysed by catechol 2,3-dioxygenase: M0R89_10250.
2-Methylpropanoyl-CoA <=> 2-Methylprop-2-enoyl-CoA. 2-Methylpropanoyl-CoA + Acceptor <=> 2-Methylprop-2-enoyl-CoA + Reduced acceptor (R02661, EC 1.3.8.7). Catalysed by acyl-CoA dehydrogenase: M0R89_10000, M0R89_21415.
(S)-Methylmalonate semialdehyde <=> Propanoyl-CoA. (S)-Methylmalonate semialdehyde + CoA + NAD+ <=> Propanoyl-CoA + CO2 + NADH + H+ (R00935, EC 1.2.1.27). Catalysed by malonate-semialdehyde dehydrogenase (acetylating) / methylmalonate-semialdehyde dehydrogenase: M0R89_04865.
(S)-Methylmalonate semialdehyde <=> Methylmalonate. (S)-Methylmalonate semialdehyde + NAD+ + H2O <=> Methylmalonate + NADH + H+ (R03869, EC 1.2.1.3). Catalysed by aldehyde dehydrogenase (NAD+): M0R89_04880, M0R89_07970, M0R89_16600, M0R89_19670.
(S)-Methylmalonate semialdehyde <=> L-3-Aminoisobutanoate. L-3-Aminoisobutanoate + 2-Oxoglutarate <=> (S)-Methylmalonate semialdehyde + L-Glutamate (R04188, EC 2.6.1.22). Catalysed by 4-aminobutyrate aminotransferase / (S)-3-amino-2-methylpropionate transaminase / 5-aminovalerate transaminase: M0R89_04925.
L-Phenylalanine <=> 2-Phenylacetamide. L-Phenylalanine + Oxygen <=> 2-Phenylacetamide + CO2 (R00698, EC 1.11.1.21). Catalysed by catalase-peroxidase: katG (M0R89_11245).
Mandelonitrile <=> Prunasin. Prunasin + H2O <=> Mandelonitrile + D-Glucose (R02558, EC 3.2.1.21). Catalysed by beta-glucosidase: M0R89_09275, M0R89_11160.
Prunasin <=> Amygdalin. Prunasin + D-Glucose <=> Amygdalin + H2O (R02985, EC 3.2.1.21). Catalysed by beta-glucosidase: M0R89_09275, M0R89_11160.
Quercetin <=> Isoquercitrin. Isoquercitrin + H2O <=> Quercetin + beta-D-Glucose (R13065, EC 3.2.1.21). Catalysed by beta-glucosidase: M0R89_09275, M0R89_11160.
4-Coumaryl alcohol <=> p-Hydroxyphenyl lignin (R04007, EC 1.11.1.21). Catalysed by catalase-peroxidase: katG.
Coniferyl alcohol <=> Guaiacyl lignin (R02596, EC 1.11.1.21). Catalysed by catalase-peroxidase: katG.
Sinapyl alcohol <=> Syringyl lignin (R03919, EC 1.11.1.21). Catalysed by catalase-peroxidase: katG.
Itaconate <=> Itaconyl-CoA. ATP + Itaconate + CoA <=> ADP + Orthophosphate + Itaconyl-CoA (R02404, EC 6.2.1.5). Catalysed by succinyl-CoA synthetase alpha subunit: sucD; succinyl-CoA synthetase beta subunit: sucC.
Glycerone phosphate <=> Methylglyoxal. Glycerone phosphate <=> Methylglyoxal + Orthophosphate (R01016, EC 4.2.3.3). Catalysed by methylglyoxal synthase: M0R89_17705.
6-Deoxy-5-ketofructose 1-phosphate <=> 2-Amino-3,7-dideoxy-D-threo-hept-6-ulosonic acid. L-Aspartate 4-semialdehyde + 6-Deoxy-5-ketofructose 1-phosphate <=> 2-Amino-3,7-dideoxy-D-threo-hept-6-ulosonic acid + Hydroxypyruvaldehyde phosphate (R08568, EC 2.2.1.10). Catalysed by fructose-bisphosphate aldolase / 2-amino-3,7-dideoxy-D-threo-hept-6-ulosonate synthase: M0R89_11070.
2-Amino-3,7-dideoxy-D-threo-hept-6-ulosonic acid <=> 3-Dehydroquinate. 2-Amino-3,7-dideoxy-D-threo-hept-6-ulosonic acid + H2O + NAD+ <=> 3-Dehydroquinate + Ammonia + NADH + H+ (R08569, EC 1.4.1.24). Catalysed by 3-dehydroquinate synthase II: M0R89_10650.
GDP <=> GTP. GTP + Pyruvate <=> GDP + Phosphoenolpyruvate (R00430, EC 2.7.1.40). Catalysed by pyruvate kinase: pyk.
GTP <=> 3',5'-Cyclic GMP. GTP <=> 3',5'-Cyclic GMP + Diphosphate (R00434, EC 4.6.1.1). Catalysed by adenylate cyclase, class 2: cyaB (M0R89_17450).
Xanthosine 5'-phosphate <=> Xanthosine. Xanthosine 5'-phosphate + H2O <=> Xanthosine + Orthophosphate (R02719, EC 3.1.3.5). Catalysed by 5'/3'-nucleotidase: surE.
dGTP <=> dGMP. dGTP + H2O <=> dGMP + Diphosphate (R01855, EC 3.6.1.-). Catalysed by XTP/dITP diphosphohydrolase: M0R89_04265.
Deoxyguanosine <=> dGMP. dGMP + H2O <=> Deoxyguanosine + Orthophosphate (R01968, EC 3.1.3.5). Catalysed by 5'/3'-nucleotidase: surE.
GTP <=> 2-Amino-5-formylamino-6-(5-phospho-D-ribosylamino)pyrimidin-4(3H)-one. GTP + 3 H2O <=> 2-Amino-5-formylamino-6-(5-phospho-D-ribosylamino)pyrimidin-4(3H)-one + 2 Orthophosphate (R07306, EC 3.5.4.29). Catalysed by GTP cyclohydrolase IIa: M0R89_18045.
GTP <=> 7,8-Dihydroneopterin 2',3'-cyclic phosphate. GTP + H2O <=> 7,8-Dihydroneopterin 2',3'-cyclic phosphate + Formate + Diphosphate (R10348, EC 3.5.4.39). Catalysed by GTP cyclohydrolase IV: mptA (M0R89_02555).
Tetrahydrofolate <=> 10-Formyltetrahydrofolate. 10-Formyltetrahydrofolate + H2O <=> Formate + Tetrahydrofolate (R00944, EC 3.5.1.10). Catalysed by formyltetrahydrofolate deformylase: M0R89_03550.
Folinic acid <=> 5,10-Methenyltetrahydrofolate. ATP + Folinic acid + H+ <=> ADP + Orthophosphate + 5,10-Methenyltetrahydrofolate (R02301, EC 6.3.3.2). Catalysed by 5-formyltetrahydrofolate cyclo-ligase: M0R89_06685.
Tetrahydrofolate <=> 10-Formyltetrahydrofolate. L-Methionyl-tRNA + 10-Formyltetrahydrofolate <=> Tetrahydrofolate + N-Formylmethionyl-tRNA (R03940, EC 2.1.2.9). Catalysed by methionyl-tRNA formyltransferase: M0R89_12040.
Tetrahydrofolate <=> 5,10-Methenyltetrahydrofolate. 5'-Phosphoribosylglycinamide + 5,10-Methenyltetrahydrofolate + H2O <=> 5'-Phosphoribosyl-N-formylglycinamide + Tetrahydrofolate (R04326, EC 2.1.2.2). Catalysed by phosphoribosylglycinamide/phosphoribosylaminoimidazolecarboxamide formyltransferase: purH.
L-Methionine <=> Methanethiol. O-Acetyl-L-homoserine + Methanethiol <=> L-Methionine + Acetate (R00651, EC 2.5.1.49). Catalysed by O-acetylhomoserine (thiol)-lyase: M0R89_07730, M0R89_08530.
Thiosulfate <=> Sulfite. Thiosulfate + Cyanide ion <=> Sulfite + Thiocyanate (R01931, EC 2.8.1.1). Catalysed by thiosulfate/3-mercaptopyruvate sulfurtransferase: M0R89_07855, M0R89_07860.
Adenylyl sulfate <=> P1,P4-Bis(5'-adenosyl)tetraphosphate. Adenylyl sulfate + ATP <=> Sulfate + P1,P4-Bis(5'-adenosyl)tetraphosphate (R01618, EC 2.7.7.53). Catalysed by ATP adenylyltransferase: M0R89_03655.
AMP <=> Adenine. AMP + Diphosphate <=> Adenine + 5-Phospho-alpha-D-ribose 1-diphosphate (R00190, EC 2.4.2.7). Catalysed by adenine phosphoribosyltransferase: hpt (M0R89_01740), hpt (M0R89_11820).
P1,P4-Bis(5'-adenosyl)tetraphosphate <=> ADP. ADP + ATP <=> Orthophosphate + P1,P4-Bis(5'-adenosyl)tetraphosphate (R00126, EC 2.7.7.53). Catalysed by ATP adenylyltransferase: M0R89_03655.
ATP <=> 3',5'-Cyclic AMP. ATP <=> 3',5'-Cyclic AMP + Diphosphate (R00089, EC 4.6.1.1). Catalysed by adenylate cyclase, class 2: cyaB.
dATP <=> dADP. dATP + Pyruvate <=> dADP + Phosphoenolpyruvate (R01138, EC 2.7.1.40). Catalysed by pyruvate kinase: pyk.
dADP <=> dAMP. ATP + dAMP <=> ADP + dADP (R01547, EC 2.7.4.3). Catalysed by adenylate kinase: M0R89_02625; adenylate kinase: M0R89_15920.
dAMP <=> Deoxyadenosine. dAMP + H2O <=> Deoxyadenosine + Orthophosphate (R02088, EC 3.1.3.5). Catalysed by 5'/3'-nucleotidase: surE.
Cob(I)yrinate a,c diamide <=> Adenosyl cobyrinate a,c diamide. Cob(I)yrinate a,c diamide + ATP <=> Adenosyl cobyrinate a,c diamide + Triphosphate (R05220, EC 2.5.1.17). Catalysed by cob(I)alamin adenosyltransferase: M0R89_01385; cob(I)alamin adenosyltransferase: M0R89_09970, M0R89_15085.
1-(5'-Phosphoribosyl)-5-amino-4-imidazolecarboxamide <=> 5-Amino-4-imidazolecarboxyamide. 1-(5'-Phosphoribosyl)-5-amino-4-imidazolecarboxamide + Diphosphate <=> 5-Amino-4-imidazolecarboxyamide + 5-Phospho-alpha-D-ribose 1-diphosphate (R04378, EC 2.4.2.7). Catalysed by adenine phosphoribosyltransferase: hpt.
Hypoxanthine <=> Adenine. Adenine + H2O <=> Hypoxanthine + Ammonia (R01244, EC 3.5.4.2). Catalysed by adenine deaminase: M0R89_00515.
2-Oxobutanoate <=> Propanoyl-CoA. 2 Oxidized ferredoxin + 2-Oxobutanoate + CoA <=> 2 Reduced ferredoxin + Propanoyl-CoA + CO2 + 2 H+ (R01199, EC 1.2.7.1). Catalysed by pyruvate ferredoxin oxidoreductase alpha subunit: M0R89_13145; pyruvate ferredoxin oxidoreductase beta subunit: M0R89_13140.
D-Fructose <=> D-Fructose 6-phosphate. ATP + D-Fructose <=> ADP + D-Fructose 6-phosphate (R00760, EC 2.7.1.4). Catalysed by fructokinase: M0R89_14335.
D-Fructose 1-phosphate <=> Glycerone phosphate. D-Fructose 1-phosphate <=> Glycerone phosphate + D-Glyceraldehyde (R02568, EC 4.1.2.13). Catalysed by fructose-bisphosphate aldolase, class I: M0R89_16705; fructose-bisphosphate aldolase / 2-amino-3,7-dideoxy-D-threo-hept-6-ulosonate synthase: M0R89_11070.
D-Fructose 1-phosphate <=> D-Fructose 1,6-bisphosphate. ATP + D-Fructose 1-phosphate <=> ADP + D-Fructose 1,6-bisphosphate (R13203, EC 2.7.1.56). Catalysed by 1-phosphofructokinase: M0R89_03400.
D-Fructose <=> D-Fructose 1-phosphate. Protein N(pi)-phospho-L-histidine + D-Fructose <=> Protein histidine + D-Fructose 1-phosphate (R03232, EC 2.7.1.202). Catalysed by fructose PTS system EIIA component: M0R89_03390; fructose PTS system EIIB component: M0R89_03375; fructose PTS system EIIBC or EIIC component: M0R89_03395.
beta-D-Glucose <=> beta-D-Glucose 6-phosphate. ATP + beta-D-Glucose <=> ADP + beta-D-Glucose 6-phosphate (R01600, EC 2.7.1.2). Catalysed by glucokinase: M0R89_09305.
alpha-D-Glucose <=> Dextrin. Dextrin + H2O <=> D-Glucose + Dextrin (R01791, EC 3.2.1.10, 3.2.1.3). Catalysed by glucoamylase: M0R89_02685; oligo-1,6-glucosidase: M0R89_14765.
CMP <=> Cytidine. CMP + H2O <=> Cytidine + Orthophosphate (R00511, EC 3.1.3.5). Catalysed by 5'/3'-nucleotidase: surE.
Cytidine <=> Uridine. Cytidine + H2O <=> Uridine + Ammonia (R01878, EC 3.5.4.5). Catalysed by cytidine deaminase: cdd (M0R89_13415).
CMP <=> Cytidine. ATP + Cytidine <=> ADP + CMP (R00513, EC 2.7.1.48). Catalysed by uridine kinase: udk (M0R89_18055).
CMP <=> Cytidine. UTP + Cytidine <=> UDP + CMP (R00516). Catalysed by uridine kinase: udk.
CMP <=> Cytidine. GTP + Cytidine <=> GDP + CMP (R00517, EC 2.7.1.48). Catalysed by uridine kinase: udk.
CMP <=> Cytidine. dATP + Cytidine <=> dADP + CMP (R01548). Catalysed by uridine kinase: udk.
CMP <=> Cytidine. dGTP + Cytidine <=> dGDP + CMP (R02091). Catalysed by uridine kinase: udk.
CMP <=> Cytidine. dCTP + Cytidine <=> dCDP + CMP (R02371). Catalysed by uridine kinase: udk.
CMP <=> Cytidine. dUTP + Cytidine <=> dUDP + CMP (R02372). Catalysed by uridine kinase: udk.
CDP <=> CMP. ATP + CMP <=> ADP + CDP (R00512, EC 2.7.4.25). Catalysed by CMP/dCMP kinase: M0R89_02640.
dCTP <=> dUTP. dCTP + H2O <=> dUTP + Ammonia (R02325, EC 3.5.4.13). Catalysed by dCTP deaminase: dcd (M0R89_10390).
dUDP <=> dUMP. ATP + dUMP <=> ADP + dUDP (R02098, EC 2.7.4.9). Catalysed by dTMP kinase: tmk.
(S)-5-Amino-3-oxohexanoic acid <=> L-3-Aminobutyryl-CoA. (S)-5-Amino-3-oxohexanoic acid + Acetyl-CoA <=> L-3-Aminobutyryl-CoA + Acetoacetate (R10564, EC 2.3.1.247). Catalysed by 3-keto-5-aminohexanoate cleavage enzyme: M0R89_00440.
L-Serine <=> 5,10-Methylenetetrahydromethanopterin. L-Serine + 5,6,7,8-Tetrahydromethanopterin <=> 5,10-Methylenetetrahydromethanopterin + Glycine + H2O (R09099, EC 2.1.2.1). Catalysed by glycine hydroxymethyltransferase: M0R89_01070.
Chitin <=> N-Acetyl-D-glucosamine. Chitin + H2O <=> N-Acetyl-D-glucosamine + Chitin (R01206, EC 3.2.1.14). Catalysed by chitinase: M0R89_20260, M0R89_20265.
Chitin <=> Chitobiose. Chitin + H2O <=> Chitobiose + Chitin (R02334, EC 3.2.1.14). Catalysed by chitinase: M0R89_20260, M0R89_20265.
Chitobiose <=> N-Acetyl-D-glucosamine. Chitobiose + H2O <=> 2 N-Acetyl-D-glucosamine (R00022, EC 3.2.1.52). Catalysed by beta-N-acetylhexosaminidase: nagZ (M0R89_20275).
Uroporphyrinogen I <=> Coproporphyrinogen I. Uroporphyrinogen I <=> Coproporphyrinogen I + 4 CO2 (R04972, EC 4.1.1.37). Catalysed by uroporphyrinogen decarboxylase: hemE.
Protoporphyrin <=> Magnesium protoporphyrin. ATP + Protoporphyrin + Magnesium cation + H2O <=> ADP + Orthophosphate + Magnesium protoporphyrin + 2 H+ (R03877, EC 6.6.1.1). Catalysed by magnesium chelatase subunit D: M0R89_15125.
Heme <=> Heme O. Heme + H2O + trans,trans-Farnesyl diphosphate <=> Heme O + Diphosphate (R07411, EC 2.5.1.141). Catalysed by heme o synthase: M0R89_13040.
Heme O <=> Heme A. Heme O + H2O + 2 Acceptor <=> Heme A + 2 Reduced acceptor (R07412, EC 1.17.99.9). Catalysed by heme a synthase: M0R89_01635.
alpha-D-Ribose 1-phosphate <=> D-Ribose 5-phosphate (R01057, EC 5.4.2.2, 5.4.2.7). Catalysed by phosphomannomutase / phosphoglucomutase: glmM; phosphopentomutase: M0R89_13380.
UMP <=> Uridine. UMP + H2O <=> Uridine + Orthophosphate (R00963, EC 3.1.3.5). Catalysed by 5'/3'-nucleotidase: surE.
UMP <=> Uracil. UMP + Diphosphate <=> Uracil + 5-Phospho-alpha-D-ribose 1-diphosphate (R00966, EC 2.4.2.9). Catalysed by uracil phosphoribosyltransferase: upp (M0R89_06190).
UMP <=> Uridine. UTP + Uridine <=> UDP + UMP (R00967). Catalysed by uridine kinase: udk.
UMP <=> Uridine. GTP + Uridine <=> GDP + UMP (R00968, EC 2.7.1.48). Catalysed by uridine kinase: udk.
UMP <=> Uridine. ITP + Uridine <=> IDP + UMP (R00970). Catalysed by uridine kinase: udk.
UMP <=> Uridine. dGTP + Uridine <=> dGDP + UMP (R01880). Catalysed by uridine kinase: udk.
UMP <=> Uridine. dTTP + Uridine <=> dTDP + UMP (R02097). Catalysed by uridine kinase: udk.
UMP <=> Uridine. dCTP + Uridine <=> dCDP + UMP (R02327). Catalysed by uridine kinase: udk.
UMP <=> Uridine. dUTP + Uridine <=> dUDP + UMP (R02332). Catalysed by uridine kinase: udk.
Riboflavin <=> FMN. CTP + Riboflavin <=> CDP + FMN (R08574, EC 2.7.1.161). Catalysed by riboflavin kinase, archaea type: M0R89_07025.
Thiamin diphosphate <=> Thiamin triphosphate. Thiamin diphosphate + ADP <=> Thiamin triphosphate + AMP (R11319, EC 2.7.4.3). Catalysed by adenylate kinase: M0R89_02625.
Inositol 1-phosphate <=> myo-Inositol. Inositol 1-phosphate + H2O <=> myo-Inositol + Orthophosphate (R01185, EC 3.1.3.25). Catalysed by myo-inositol-1(or 4)-monophosphatase: M0R89_01030.
Links Ubiquinol and Ubiquinone. 2 Ubiquinol + Oxygen + 4 H+ <=> 2 Ubiquinone + 2 H2O + 4 H+ (R11325, EC 7.1.1.7). Catalysed by cytochrome bd ubiquinol oxidase subunit I: M0R89_07330; cytochrome bd ubiquinol oxidase subunit II: M0R89_07325.
Sucrose <=> D-Glucose + D-Fructose. Sucrose + H2O <=> D-Fructose + D-Glucose (R00801, EC 3.2.1.10). Catalysed by oligo-1,6-glucosidase: M0R89_14765.
UDP-glucose <=> alpha,alpha'-Trehalose 6-phosphate. UDP-glucose + alpha-D-Glucose 6-phosphate <=> UDP + alpha,alpha'-Trehalose 6-phosphate (R02737, EC 2.4.1.15). Catalysed by trehalose 6-phosphate synthase: M0R89_08830, M0R89_14330.
alpha,alpha'-Trehalose 6-phosphate <=> alpha,alpha-Trehalose. alpha,alpha'-Trehalose 6-phosphate + H2O <=> alpha,alpha-Trehalose + Orthophosphate (R02778, EC 3.1.3.12). Catalysed by trehalose 6-phosphate phosphatase: otsB (M0R89_08835).
Cellobiose <=> D-Glucose. Cellobiose + H2O <=> 2 D-Glucose (R00306, EC 3.2.1.21). Catalysed by beta-glucosidase: M0R89_09275, M0R89_11160.
Cellodextrin <=> Cellobiose. Cellodextrin + (n-2) H2O <=> (n-2) D-Glucose + Cellobiose (R02887, EC 3.2.1.21). Catalysed by beta-glucosidase: M0R89_09275, M0R89_11160.
beta-D-Glucoside <=> D-Glucose. beta-D-Glucoside + H2O <=> D-Glucose + ROH (R03527, EC 3.2.1.21). Catalysed by beta-glucosidase: M0R89_09275, M0R89_11160.
D-Glucuronolactone <=> D-Glucarate. D-Glucuronolactone + NAD+ + 2 H2O <=> D-Glucarate + NADH + H+ (R02957, EC 1.2.1.3). Catalysed by aldehyde dehydrogenase (NAD+): M0R89_04880, M0R89_07970, M0R89_16600, M0R89_19670.
2,5-Dioxopentanoate <=> 2-Oxoglutarate. 2,5-Dioxopentanoate + NAD+ + H2O <=> 2-Oxoglutarate + NADH + H+ (R11768, EC 1.2.1.-). Catalysed by alpha-ketoglutaric semialdehyde dehydrogenase: M0R89_04875.
5-Dehydro-4-deoxy-D-glucarate <=> 2-Hydroxy-3-oxopropanoate. 5-Dehydro-4-deoxy-D-glucarate <=> Pyruvate + 2-Hydroxy-3-oxopropanoate (R02754, EC 4.1.2.20). Catalysed by 2-dehydro-3-deoxyglucarate aldolase: M0R89_18345.
L-Arabinose <=> L-Arabinono-1,4-lactone. L-Arabinose + NAD+ <=> L-Arabinono-1,4-lactone + NADH + H+ (R01757, EC 1.1.1.376). Catalysed by L-arabinose 1-dehydrogenase [NAD(P)+]: M0R89_12130.
L-Arabinose <=> L-Arabinono-1,4-lactone. L-Arabinose + NADP+ <=> L-Arabinono-1,4-lactone + NADPH + H+ (R10787, EC 1.1.1.376). Catalysed by L-arabinose 1-dehydrogenase [NAD(P)+]: M0R89_12130.
Adenosyl cobyrinate hexaamide <=> Adenosyl cobinamide. Adenosyl cobyrinate hexaamide + (R)-1-Aminopropan-2-ol <=> Adenosyl cobinamide + H2O (R05226, EC 3.5.1.90). Catalysed by adenosylcobinamide hydrolase: M0R89_09965.
